transition_SBML (jmjung83/PetriNet_for_therapeuticTarget_of_muscleAtrophy): Reactions with no subsystem (part 4 of 11)
Organism: an organism or community that the file does not name
7283 reactions.

2005. T3035
   Entrez8321 → P_Entrez8321  (myocyte)

2006. T3037
   Entrez56957 → P_Entrez56957  (myocyte)

2007. T3039
   Entrez2309 → P_Entrez2309  (myocyte)

2008. T3040
   Entrez5528 → P_Entrez5528  (myocyte)

2009. T3042
   Entrez10273 → P_Entrez10273  (myocyte)

2010. T3043
   Entrez8324 → P_Entrez8324  (myocyte)

2011. T3044
   Entrez1237 → P_Entrez1237  (myocyte)

2012. T3045
   P_Entrez5590 → Entrez5590  (myocyte)

2013. T3046
   Entrez8321 → P_Entrez8321  (myocyte)

2014. T3047
   Entrez55320 → P_Entrez55320  (myocyte)

2015. T3049
   Entrez10451 → P_Entrez10451  (myocyte)

2016. T3050
   P_Entrez6885 → Entrez6885  (myocyte)

2017. T3051
   Entrez55760 → P_Entrez55760  (myocyte)

2018. T3052
   Entrez387082 → P_Entrez387082  (myocyte)

2019. T3053
   Entrez3977 → P_Entrez3977  (myocyte)

2020. T3054
   Entrez7812 → P_Entrez7812  (myocyte)

2021. T3055
   Entrez478 → P_Entrez478  (myocyte)

2022. T3056
   Entrez2100 → P_Entrez2100  (myocyte)

2023. T3057
   Entrez81470 → P_Entrez81470  (myocyte)

2024. T3061
   Entrez745 → P_Entrez745  (myocyte)

2025. T3062
   Entrez7976 → P_Entrez7976  (myocyte)

2026. T3063
   Entrez7852 → P_Entrez7852  (myocyte)

2027. T3064
   P_Entrez814 → Entrez814  (myocyte)

2028. T3067
   Entrez745 → P_Entrez745  (myocyte)

2029. T3069
   P_Entrez79054 → Entrez79054  (myocyte)

2030. T3070
   Entrez7580 → P_Entrez7580  (myocyte)

2031. T3071
   Entrez483 → P_Entrez483  (myocyte)

2032. T3073
   P_Entrez5256 → Entrez5256  (myocyte)

2033. T3074
   Entrez55616 → P_Entrez55616  (myocyte)

2034. T3077
   Entrez10856 → P_Entrez10856  (myocyte)

2035. T3078
   Entrez5568 → P_Entrez5568  (myocyte)

2036. T3079
   Entrez6196 → P_Entrez6196  (myocyte)

2037. T3080
   Entrez8048 → P_Entrez8048  (myocyte)

2038. T3085
   Entrez10848 → P_Entrez10848  (myocyte)

2039. T3087
   Entrez440153 → P_Entrez440153  (myocyte)

2040. T3088
   Entrez4194 → P_Entrez4194  (myocyte)

2041. T3089
   Entrez84254 → P_Entrez84254  (myocyte)

2042. T3090
   P_Entrez81565 → Entrez81565  (myocyte)

2043. T3091
   Entrez7791 → P_Entrez7791  (myocyte)

2044. T3092
   Entrez8853 → P_Entrez8853  (myocyte)

2045. T3094
   Entrez56957 → P_Entrez56957  (myocyte)

2046. T3095
   Entrez343169 → P_Entrez343169  (myocyte)

2047. T3097
   Entrez2535 → P_Entrez2535  (myocyte)

2048. T3099
   Entrez1857 → P_Entrez1857  (myocyte)

2049. T3100
   Entrez23367 → P_Entrez23367  (myocyte)

2050. T3101
   Entrez1198 → P_Entrez1198  (myocyte)

2051. T3103
   Entrez4154 → P_Entrez4154  (myocyte)

2052. T3104
   Entrez8321 → P_Entrez8321  (myocyte)

2053. T3105
   Entrez5878 → P_Entrez5878  (myocyte)

2054. T3106
   Entrez1856 → P_Entrez1856  (myocyte)

2055. T3108
   Entrez2790 → P_Entrez2790  (myocyte)

2056. T3109
   Entrez2549 → P_Entrez2549  (myocyte)

2057. T3111
   Entrez5571 → P_Entrez5571  (myocyte)

2058. T3112
   Entrez7514 → P_Entrez7514  (myocyte)

2059. T3113
   Entrez466 → P_Entrez466  (myocyte)

2060. T3114
   Entrez745 → P_Entrez745  (myocyte)

2061. T3115
   Entrez7976 → P_Entrez7976  (myocyte)

2062. T3116
   Entrez4618 → P_Entrez4618  (myocyte)

2063. T3117
   Entrez6601 → P_Entrez6601  (myocyte)

2064. T3118
   Entrez115 → P_Entrez115  (myocyte)

2065. T3119
   Entrez200576 → P_Entrez200576  (myocyte)

2066. T3120
   Entrez2241 → P_Entrez2241  (myocyte)

2067. T3121
   Entrez10242 → P_Entrez10242  (myocyte)

2068. T3122
   Entrez346517 → P_Entrez346517  (myocyte)

2069. T3123
   Entrez84254 → P_Entrez84254  (myocyte)

2070. T3124
   Entrez7297 → P_Entrez7297  (myocyte)

2071. T3127
   Entrez11244 → P_Entrez11244  (myocyte)

2072. T3128
   Entrez8048 → P_Entrez8048  (myocyte)

2073. T3129
   Entrez8805 → P_Entrez8805  (myocyte)

2074. T3130
   Entrez64410 → P_Entrez64410  (myocyte)

2075. T3131
   Entrez3059 → P_Entrez3059  (myocyte)

2076. T3132
   Entrez7791 → P_Entrez7791  (myocyte)

2077. T3134
   Entrez6093 → P_Entrez6093  (myocyte)

2078. T3136
   Entrez7791 → P_Entrez7791  (myocyte)

2079. T3137
   Entrez10657 → P_Entrez10657  (myocyte)

2080. T3139
   Entrez31 → P_Entrez31  (myocyte)

2081. T3140
   Entrez27254 → P_Entrez27254  (myocyte)

2082. T3142
   Entrez51426 → P_Entrez51426  (myocyte)

2083. T3144
   Entrez119765 → P_Entrez119765  (myocyte)

2084. T3146
   Entrez30819 → P_Entrez30819  (myocyte)

2085. T3148
   Entrez7533 → P_Entrez7533  (myocyte)

2086. T3150
   Entrez5187 → P_Entrez5187  (myocyte)

2087. T3151
   Entrez7852 → P_Entrez7852  (myocyte)

2088. T3152
   Entrez23604 → P_Entrez23604  (myocyte)

2089. T3153
   Entrez1080 → P_Entrez1080  (myocyte)

2090. T3155
   Entrez11183 → P_Entrez11183  (myocyte)

2091. T3156
   Entrez7343 → P_Entrez7343  (myocyte)

2092. T3158
   Entrez1455 → P_Entrez1455  (myocyte)

2093. T3159
   Entrez147808 → P_Entrez147808  (myocyte)

2094. T3160
   Entrez6196 → P_Entrez6196  (myocyte)

2095. T3161
   Entrez127933 → P_Entrez127933  (myocyte)

2096. T3163
   P_Entrez818 → Entrez818  (myocyte)

2097. T3164
   Entrez399694 → P_Entrez399694  (myocyte)

2098. T3165
   Entrez6256 → P_Entrez6256  (myocyte)

2099. T3166
   Entrez868 → P_Entrez868  (myocyte)

2100. T3169
   Entrez79345 → P_Entrez79345  (myocyte)

2101. T3170
   Entrez10073 → P_Entrez10073  (myocyte)

2102. T3171
   Entrez11211 → P_Entrez11211  (myocyte)

2103. T3172
   Entrez25850 → P_Entrez25850  (myocyte)

2104. T3173
   Entrez4194 → P_Entrez4194  (myocyte)

2105. T3174
   P_Entrez835 → Entrez835  (myocyte)

2106. T3175
   Entrez2775 → P_Entrez2775  (myocyte)

2107. T3176
   Entrez1974 → P_Entrez1974  (myocyte)

2108. T3177
   Entrez2788 → P_Entrez2788  (myocyte)

2109. T3180
   Entrez3726 → P_Entrez3726  (myocyte)

2110. T3181
   Entrez11178 → P_Entrez11178  (myocyte)

2111. T3182
   Entrez5063 → P_Entrez5063  (myocyte)

2112. T3183
   Entrez8725 → P_Entrez8725  (myocyte)

2113. T3184
   Entrez9322 → P_Entrez9322  (myocyte)

2114. T3186
   Entrez30827 → P_Entrez30827  (myocyte)

2115. T3187
   Entrez219874 → P_Entrez219874  (myocyte)

2116. T3188
   Entrez10152 → P_Entrez10152  (myocyte)

2117. T3189
   Entrez7297 → P_Entrez7297  (myocyte)

2118. T3190
   Entrez59345 → P_Entrez59345  (myocyte)

2119. T3191
   Entrez54984 → P_Entrez54984  (myocyte)

2120. T3192
   Entrez1820 → P_Entrez1820  (myocyte)

2121. T3193
   Entrez100132074 → P_Entrez100132074  (myocyte)

2122. T3195
   P_Entrez6790 → Entrez6790  (myocyte)

2123. T3196
   Entrez254786 → P_Entrez254786  (myocyte)

2124. T3198
   Entrez10603 → P_Entrez10603  (myocyte)

2125. T3200
   P_Entrez810 → Entrez810  (myocyte)

2126. T3201
   Entrez4793 → P_Entrez4793  (myocyte)

2127. T3203
   Entrez660 → P_Entrez660  (myocyte)

2128. T3204
   Entrez55746 → P_Entrez55746  (myocyte)

2129. T3205
   Entrez7514 → P_Entrez7514  (myocyte)

2130. T3207
   Entrez8325 → P_Entrez8325  (myocyte)

2131. T3208
   Entrez26683 → P_Entrez26683  (myocyte)

2132. T3211
   Entrez5702 → P_Entrez5702  (myocyte)

2133. T3214
   Entrez2869 → P_Entrez2869  (myocyte)

2134. T3215
   Entrez5888 → P_Entrez5888  (myocyte)

2135. T3216
   Entrez5923 → P_Entrez5923  (myocyte)

2136. T3217
   Entrez55796 → P_Entrez55796  (myocyte)

2137. T3219
   Entrez7791 → P_Entrez7791  (myocyte)

2138. T3220
   Entrez2787 → P_Entrez2787  (myocyte)

2139. T3221
   Entrez340156 → P_Entrez340156  (myocyte)

2140. T3222
   Entrez7515 → P_Entrez7515  (myocyte)

2141. T3223
   Entrez54984 → P_Entrez54984  (myocyte)

2142. T3224
   P_Entrez5261 → Entrez5261  (myocyte)

2143. T3227
   Entrez7336 → P_Entrez7336  (myocyte)

2144. T3229
   Entrez10524 → P_Entrez10524  (myocyte)

2145. T3230
   Entrez6428 → P_Entrez6428  (myocyte)

2146. T3231
   Entrez55796 → P_Entrez55796  (myocyte)

2147. T3232
   Entrez3054 → P_Entrez3054  (myocyte)

2148. T3233
   Entrez2308 → P_Entrez2308  (myocyte)

2149. T3234
   Entrez10848 → P_Entrez10848  (myocyte)

2150. T3235
   Entrez7494 → P_Entrez7494  (myocyte)

2151. T3236
   Entrez10856 → P_Entrez10856  (myocyte)

2152. T3237
   Entrez2969 → P_Entrez2969  (myocyte)

2153. T3239
   Entrez1656 → P_Entrez1656  (myocyte)

2154. T3242
   Entrez2268 → P_Entrez2268  (myocyte)

2155. T3243
   Entrez6881 → P_Entrez6881  (myocyte)

2156. T3245
   Entrez252884 → P_Entrez252884  (myocyte)

2157. T3246
   Entrez10137 → P_Entrez10137  (myocyte)

2158. T3247
   Entrez8325 → P_Entrez8325  (myocyte)

2159. T3248
   Entrez5906 → P_Entrez5906  (myocyte)

2160. T3250
   Entrez8323 → P_Entrez8323  (myocyte)

2161. T3252
   Entrez6188 → P_Entrez6188  (myocyte)

2162. T3253
   P_Entrez54434 → Entrez54434  (myocyte)

2163. T3255
   Entrez119692 → P_Entrez119692  (myocyte)

2164. T3257
   Entrez8853 → P_Entrez8853  (myocyte)

2165. T3258
   Entrez4869 → P_Entrez4869  (myocyte)

2166. T3259
   Entrez65108 → P_Entrez65108  (myocyte)

2167. T3260
   Entrez2787 → P_Entrez2787  (myocyte)

2168. T3261
   Entrez92181 → P_Entrez92181  (myocyte)

2169. T3262
   Entrez5305 → P_Entrez5305  (myocyte)

2170. T3263
   Entrez648044 → P_Entrez648044  (myocyte)

2171. T3264
   Entrez83541 → P_Entrez83541  (myocyte)

2172. T3265
   Entrez4089 → P_Entrez4089  (myocyte)

2173. T3266
   Entrez81341 → P_Entrez81341  (myocyte)

2174. T3268
   Entrez4194 → P_Entrez4194  (myocyte)

2175. T3270
   Entrez399694 → P_Entrez399694  (myocyte)

2176. T3271
   Entrez54984 → P_Entrez54984  (myocyte)

2177. T3272
   Entrez3579 → P_Entrez3579  (myocyte)

2178. T3273
   Entrez3059 → P_Entrez3059  (myocyte)

2179. T3275
   P_Entrez51343 → Entrez51343  (myocyte)

2180. T3276
   Entrez390148 → P_Entrez390148  (myocyte)

2181. T3278
   Entrez7458 → P_Entrez7458  (myocyte)

2182. T3279
   Entrez28984 → P_Entrez28984  (myocyte)

2183. T3281
   Entrez390037 → P_Entrez390037  (myocyte)

2184. T3282
   Entrez23583 → P_Entrez23583  (myocyte)

2185. T3283
   Entrez2833 → P_Entrez2833  (myocyte)

2186. T3284
   Entrez2354 → P_Entrez2354  (myocyte)

2187. T3285
   Entrez1233 → P_Entrez1233  (myocyte)

2188. T3287
   Entrez8031 → P_Entrez8031  (myocyte)

2189. T3288
   Entrez56957 → P_Entrez56957  (myocyte)

2190. T3289
   Entrez23624 → P_Entrez23624  (myocyte)

2191. T3290
   Entrez6323 → P_Entrez6323  (myocyte)

2192. T3292
   P_Entrez6788 → Entrez6788  (myocyte)

2193. T3296
   Entrez5293 → P_Entrez5293  (myocyte)

2194. T3297
   Entrez5906 → P_Entrez5906  (myocyte)

2195. T3298
   Entrez1820 → P_Entrez1820  (myocyte)

2196. T3299
   Entrez3751 → P_Entrez3751  (myocyte)

2197. T3301
   Entrez9882 → P_Entrez9882  (myocyte)

2198. T3303
   Entrez4303 → P_Entrez4303  (myocyte)

2199. T3304
   P_Entrez8312 → Entrez8312  (myocyte)

2200. T3305
   Entrez7088 → P_Entrez7088  (myocyte)

2201. T3307
   Entrez3059 → P_Entrez3059  (myocyte)

2202. T3308
   Entrez4792 → P_Entrez4792  (myocyte)

2203. T3309
   Entrez7297 → P_Entrez7297  (myocyte)

2204. T3310
   P_Entrez5256 → Entrez5256  (myocyte)

2205. T3311
   Entrez2033 → P_Entrez2033  (myocyte)

2206. T3312
   Entrez10856 → P_Entrez10856  (myocyte)

2207. T3314
   Entrez23676 → P_Entrez23676  (myocyte)

2208. T3316
   Entrez9667 → P_Entrez9667  (myocyte)

2209. T3318
   Entrez25780 → P_Entrez25780  (myocyte)

2210. T3320
   Entrez2475 → P_Entrez2475  (myocyte)

2211. T3322
   Entrez4303 → P_Entrez4303  (myocyte)

2212. T3323
   Entrez8322 → P_Entrez8322  (myocyte)

2213. T3324
   Entrez84254 → P_Entrez84254  (myocyte)

2214. T3325
   Entrez2869 → P_Entrez2869  (myocyte)

2215. T3326
   Entrez661 → P_Entrez661  (myocyte)

2216. T3328
   P_Entrez818 → Entrez818  (myocyte)

2217. T3329
   Entrez2786 → P_Entrez2786  (myocyte)

2218. T3331
   P_Entrez5260 → Entrez5260  (myocyte)

2219. T3335
   P_Entrez8312 → Entrez8312  (myocyte)

2220. T3336
   Entrez2535 → P_Entrez2535  (myocyte)

2221. T3337
   Entrez2775 → P_Entrez2775  (myocyte)

2222. T3339
   Entrez7428 → P_Entrez7428  (myocyte)

2223. T3340
   Entrez5908 → P_Entrez5908  (myocyte)

2224. T3342
   Entrez29066 → P_Entrez29066  (myocyte)

2225. T3343
   Entrez8550 → P_Entrez8550  (myocyte)

2226. T3344
   Entrez7791 → P_Entrez7791  (myocyte)

2227. T3345
   Entrez2737 → P_Entrez2737  (myocyte)

2228. T3346
   Entrez84254 → P_Entrez84254  (myocyte)

2229. T3347
   Entrez862 → P_Entrez862  (myocyte)

2230. T3348
   Entrez23439 → P_Entrez23439  (myocyte)

2231. T3350
   Entrez1407 → P_Entrez1407  (myocyte)

2232. T3351
   Entrez326 → P_Entrez326  (myocyte)

2233. T3353
   Entrez4988 → P_Entrez4988  (myocyte)

2234. T3356
   Entrez2775 → P_Entrez2775  (myocyte)

2235. T3357
   Entrez2475 → P_Entrez2475  (myocyte)

2236. T3358
   Entrez9088 → P_Entrez9088  (myocyte)

2237. T3359
   Entrez401993 → P_Entrez401993  (myocyte)

2238. T3360
   Entrez7458 → P_Entrez7458  (myocyte)

2239. T3361
   P_Entrez27102 → Entrez27102  (myocyte)

2240. T3363
   Entrez25970 → P_Entrez25970  (myocyte)

2241. T3367
   P_Entrez805 → Entrez805  (myocyte)

2242. T3368
   Entrez2145 → P_Entrez2145  (myocyte)

2243. T3372
   Entrez3164 → P_Entrez3164  (myocyte)

2244. T3374
   Entrez1080 → P_Entrez1080  (myocyte)

2245. T3375
   Entrez4303 → P_Entrez4303  (myocyte)

2246. T3376
   Entrez1647 → P_Entrez1647  (myocyte)

2247. T3377
   Entrez53358 → P_Entrez53358  (myocyte)

2248. T3378
   Entrez9459 → P_Entrez9459  (myocyte)

2249. T3380
   Entrez10856 → P_Entrez10856  (myocyte)

2250. T3381
   P_Entrez51806 → Entrez51806  (myocyte)

2251. T3382
   Entrez3577 → P_Entrez3577  (myocyte)

2252. T3384
   Entrez84271 → P_Entrez84271  (myocyte)

2253. T3386
   Entrez5887 → P_Entrez5887  (myocyte)

2254. T3387
   Entrez83737 → P_Entrez83737  (myocyte)

2255. T3388
   P_Entrez8358 → Entrez8358  (myocyte)

2256. T3389
   Entrez2768 → P_Entrez2768  (myocyte)

2257. T3390
   Entrez23439 → P_Entrez23439  (myocyte)

2258. T3391
   Entrez5511 → P_Entrez5511  (myocyte)

2259. T3394
   Entrez2308 → P_Entrez2308  (myocyte)

2260. T3395
   P_Entrez387893 → Entrez387893  (myocyte)

2261. T3397
   Entrez7529 → P_Entrez7529  (myocyte)

2262. T3398
   Entrez660 → P_Entrez660  (myocyte)

2263. T3399
   Entrez10454 → P_Entrez10454  (myocyte)

2264. T3400
   Entrez55616 → P_Entrez55616  (myocyte)

2265. T3401
   Entrez4793 → P_Entrez4793  (myocyte)

2266. T3402
   P_Entrez5261 → Entrez5261  (myocyte)

2267. T3403
   Entrez10848 → P_Entrez10848  (myocyte)

2268. T3405
   Entrez1808 → P_Entrez1808  (myocyte)

2269. T3407
   Entrez4188 → P_Entrez4188  (myocyte)

2270. T3408
   Entrez10155 → P_Entrez10155  (myocyte)

2271. T3409
   Entrez4869 → P_Entrez4869  (myocyte)

2272. T3411
   P_Entrez821 → Entrez821  (myocyte)

2273. T3412
   Entrez8986 → P_Entrez8986  (myocyte)

2274. T3414
   Entrez91661 → P_Entrez91661  (myocyte)

2275. T3416
   Entrez140809 → P_Entrez140809  (myocyte)

2276. T3417
   Entrez23235 → P_Entrez23235  (myocyte)

2277. T3421
   Entrez639 → P_Entrez639  (myocyte)

2278. T3422
   Entrez1026 → P_Entrez1026  (myocyte)

2279. T3424
   Entrez1232 → P_Entrez1232  (myocyte)

2280. T3425
   Entrez26648 → P_Entrez26648  (myocyte)

2281. T3426
   Entrez127059 → P_Entrez127059  (myocyte)

2282. T3427
   Entrez2017 → P_Entrez2017  (myocyte)

2283. T3429
   Entrez7791 → P_Entrez7791  (myocyte)

2284. T3430
   Entrez56957 → P_Entrez56957  (myocyte)

2285. T3431
   Entrez6722 → P_Entrez6722  (myocyte)

2286. T3432
   Entrez6256 → P_Entrez6256  (myocyte)

2287. T3433
   Entrez23327 → P_Entrez23327  (myocyte)

2288. T3435
   Entrez7205 → P_Entrez7205  (myocyte)

2289. T3436
   Entrez5293 → P_Entrez5293  (myocyte)

2290. T3438
   Entrez53335 → P_Entrez53335  (myocyte)

2291. T3442
   Entrez81706 → P_Entrez81706  (myocyte)

2292. T3443
   P_Entrez8351 → Entrez8351  (myocyte)

2293. T3445
   Entrez8874 → P_Entrez8874  (myocyte)

2294. T3446
   P_Entrez8367 → Entrez8367  (myocyte)

2295. T3447
   Entrez84107 → P_Entrez84107  (myocyte)

2296. T3448
   Entrez4194 → P_Entrez4194  (myocyte)

2297. T3449
   Entrez85366 → P_Entrez85366  (myocyte)

2298. T3450
   Entrez109 → P_Entrez109  (myocyte)

2299. T3453
   Entrez57498 → P_Entrez57498  (myocyte)

2300. T3455
   P_Entrez8336 → Entrez8336  (myocyte)

2301. T3456
   Entrez7249 → P_Entrez7249  (myocyte)

2302. T3458
   Entrez7855 → P_Entrez7855  (myocyte)

2303. T3459
   Entrez56995 → P_Entrez56995  (myocyte)

2304. T3460
   Entrez602 → P_Entrez602  (myocyte)

2305. T3461
   Entrez5908 → P_Entrez5908  (myocyte)

2306. T3463
   Entrez11244 → P_Entrez11244  (myocyte)

2307. T3464
   Entrez2783 → P_Entrez2783  (myocyte)

2308. T3465
   Entrez8321 → P_Entrez8321  (myocyte)

2309. T3466
   Entrez84812 → P_Entrez84812  (myocyte)

2310. T3467
   Entrez4093 → P_Entrez4093  (myocyte)

2311. T3469
   Entrez10848 → P_Entrez10848  (myocyte)

2312. T3471
   Entrez10803 → P_Entrez10803  (myocyte)

2313. T3472
   Entrez1158 → P_Entrez1158  (myocyte)

2314. T3473
   P_Entrez5597 → Entrez5597  (myocyte)

2315. T3475
   Entrez1936 → P_Entrez1936  (myocyte)

2316. T3476
   Entrez7791 → P_Entrez7791  (myocyte)

2317. T3477
   Entrez81168 → P_Entrez81168  (myocyte)

2318. T3478
   Entrez639 → P_Entrez639  (myocyte)

2319. T3480
   Entrez699 → P_Entrez699  (myocyte)

2320. T3482
   Entrez7791 → P_Entrez7791  (myocyte)

2321. T3483
   Entrez81608 → P_Entrez81608  (myocyte)

2322. T3484
   Entrez25898 → P_Entrez25898  (myocyte)

2323. T3485
   Entrez11211 → P_Entrez11211  (myocyte)

2324. T3486
   Entrez150094 → P_Entrez150094  (myocyte)

2325. T3488
   Entrez25759 → P_Entrez25759  (myocyte)

2326. T3491
   Entrez7976 → P_Entrez7976  (myocyte)

2327. T3492
   Entrez390429 → P_Entrez390429  (myocyte)

2328. T3493
   P_Entrez3658 → Entrez3658  (myocyte)

2329. T3494
   Entrez842 → P_Entrez842  (myocyte)

2330. T3496
   Entrez2792 → P_Entrez2792  (myocyte)

2331. T3498
   Entrez55558 → P_Entrez55558  (myocyte)

2332. T3499
   P_Entrez5584 → Entrez5584  (myocyte)

2333. T3501
   Entrez79004 → P_Entrez79004  (myocyte)

2334. T3502
   Entrez7533 → P_Entrez7533  (myocyte)

2335. T3504
   Entrez7410 → P_Entrez7410  (myocyte)

2336. T3506
   Entrez5687 → P_Entrez5687  (myocyte)

2337. T3507
   Entrez8396 → P_Entrez8396  (myocyte)

2338. T3508
   Entrez6546 → P_Entrez6546  (myocyte)

2339. T3509
   Entrez5092 → P_Entrez5092  (myocyte)

2340. T3510
   Entrez199777 → P_Entrez199777  (myocyte)

2341. T3511
   Entrez7518 → P_Entrez7518  (myocyte)

2342. T3512
   Entrez53358 → P_Entrez53358  (myocyte)

2343. T3513
   Entrez25759 → P_Entrez25759  (myocyte)

2344. T3515
   Entrez23339 → P_Entrez23339  (myocyte)

2345. T3516
   Entrez5934 → P_Entrez5934  (myocyte)

2346. T3517
   Entrez57057 → P_Entrez57057  (myocyte)

2347. T3518
   Entrez115 → P_Entrez115  (myocyte)

2348. T3521
   Entrez1407 → P_Entrez1407  (myocyte)

2349. T3522
   Entrez2139 → P_Entrez2139  (myocyte)

2350. T3523
   Entrez9126 → P_Entrez9126  (myocyte)

2351. T3524
   Entrez1848 → P_Entrez1848  (myocyte)

2352. T3526
   Entrez219437 → P_Entrez219437  (myocyte)

2353. T3528
   Entrez2017 → P_Entrez2017  (myocyte)

2354. T3529
   Entrez7514 → P_Entrez7514  (myocyte)

2355. T3530
   Entrez9600 → P_Entrez9600  (myocyte)

2356. T3531
   Entrez11163 → P_Entrez11163  (myocyte)

2357. T3532
   Entrez64151 → P_Entrez64151  (myocyte)

2358. T3533
   Entrez2768 → P_Entrez2768  (myocyte)

2359. T3534
   Entrez3429 → P_Entrez3429  (myocyte)

2360. T3535
   Entrez2737 → P_Entrez2737  (myocyte)

2361. T3536
   Entrez283093 → P_Entrez283093  (myocyte)

2362. T3537
   Entrez10594 → P_Entrez10594  (myocyte)

2363. T3539
   Entrez122740 → P_Entrez122740  (myocyte)

2364. T3540
   Entrez2669 → P_Entrez2669  (myocyte)

2365. T3541
   Entrez8322 → P_Entrez8322  (myocyte)

2366. T3542
   Entrez4303 → P_Entrez4303  (myocyte)

2367. T3543
   Entrez11211 → P_Entrez11211  (myocyte)

2368. T3546
   Entrez7428 → P_Entrez7428  (myocyte)

2369. T3548
   Entrez9444 → P_Entrez9444  (myocyte)

2370. T3549
   Entrez2869 → P_Entrez2869  (myocyte)

2371. T3550
   Entrez25920 → P_Entrez25920  (myocyte)

2372. T3551
   Entrez842 → P_Entrez842  (myocyte)

2373. T3555
   Entrez8871 → P_Entrez8871  (myocyte)

2374. T3556
   Entrez648044 → P_Entrez648044  (myocyte)

2375. T3557
   Entrez5837 → P_Entrez5837  (myocyte)

2376. T3558
   Entrez2969 → P_Entrez2969  (myocyte)

2377. T3562
   Entrez51406 → P_Entrez51406  (myocyte)

2378. T3566
   Entrez9775 → P_Entrez9775  (myocyte)

2379. T3567
   Entrez56478 → P_Entrez56478  (myocyte)

2380. T3569
   Entrez140809 → P_Entrez140809  (myocyte)

2381. T3570
   Entrez6429 → P_Entrez6429  (myocyte)

2382. T3571
   Entrez29904 → P_Entrez29904  (myocyte)

2383. T3573
   Entrez30819 → P_Entrez30819  (myocyte)

2384. T3574
   Entrez1975 → P_Entrez1975  (myocyte)

2385. T3575
   Entrez7249 → P_Entrez7249  (myocyte)

2386. T3576
   Entrez10848 → P_Entrez10848  (myocyte)

2387. T3577
   Entrez5132 → P_Entrez5132  (myocyte)

2388. T3578
   P_Entrez805 → Entrez805  (myocyte)

2389. T3580
   Entrez5519 → P_Entrez5519  (myocyte)

2390. T3581
   Entrez10848 → P_Entrez10848  (myocyte)

2391. T3583
   Entrez10152 → P_Entrez10152  (myocyte)

2392. T3585
   Entrez7442 → P_Entrez7442  (myocyte)

2393. T3589
   Entrez83605 → P_Entrez83605  (myocyte)

2394. T3591
   Entrez5528 → P_Entrez5528  (myocyte)

2395. T3592
   Entrez60313 → P_Entrez60313  (myocyte)

2396. T3593
   Entrez1408 → P_Entrez1408  (myocyte)

2397. T3594
   Entrez9020 → P_Entrez9020  (myocyte)

2398. T3595
   Entrez2736 → P_Entrez2736  (myocyte)

2399. T3599
   Entrez4869 → P_Entrez4869  (myocyte)

2400. T3600
   Entrez3297 → P_Entrez3297  (myocyte)

2401. T3603
   Entrez26284 → P_Entrez26284  (myocyte)

2402. T3606
   Entrez1649 → P_Entrez1649  (myocyte)

2403. T3607
   Entrez3985 → P_Entrez3985  (myocyte)

2404. T3608
   Entrez30819 → P_Entrez30819  (myocyte)

2405. T3609
   Entrez4988 → P_Entrez4988  (myocyte)

2406. T3611
   Entrez745 → P_Entrez745  (myocyte)

2407. T3613
   Entrez10011 → P_Entrez10011  (myocyte)

2408. T3615
   Entrez1936 → P_Entrez1936  (myocyte)

2409. T3616
   Entrez2793 → P_Entrez2793  (myocyte)

2410. T3617
   Entrez2091 → P_Entrez2091  (myocyte)

2411. T3618
   Entrez3059 → P_Entrez3059  (myocyte)

2412. T3619
   Entrez624 → P_Entrez624  (myocyte)

2413. T3621
   Entrez29935 → P_Entrez29935  (myocyte)

2414. T3622
   Entrez29935 → P_Entrez29935  (myocyte)

2415. T3623
   Entrez8544 → P_Entrez8544  (myocyte)

2416. T3625
   Entrez7791 → P_Entrez7791  (myocyte)

2417. T3626
   Entrez504189 → P_Entrez504189  (myocyte)

2418. T3627
   Entrez6667 → P_Entrez6667  (myocyte)

2419. T3628
   Entrez9891 → P_Entrez9891  (myocyte)

2420. T3629
   Entrez10335 → P_Entrez10335  (myocyte)

2421. T3630
   Entrez442184 → P_Entrez442184  (myocyte)

2422. T3631
   P_Entrez8368 → Entrez8368  (myocyte)

2423. T3632
   Entrez10681 → P_Entrez10681  (myocyte)

2424. T3634
   Entrez648 → P_Entrez648  (myocyte)

2425. T3637
   Entrez387082 → P_Entrez387082  (myocyte)

2426. T3638
   Entrez7428 → P_Entrez7428  (myocyte)

2427. T3640
   P_Entrez5260 → Entrez5260  (myocyte)

2428. T3641
   Entrez5887 → P_Entrez5887  (myocyte)

2429. T3642
   Entrez403282 → P_Entrez403282  (myocyte)

2430. T3644
   Entrez26664 → P_Entrez26664  (myocyte)

2431. T3645
   Entrez127068 → P_Entrez127068  (myocyte)

2432. T3647
   Entrez5519 → P_Entrez5519  (myocyte)

2433. T3648
   Entrez25898 → P_Entrez25898  (myocyte)

2434. T3649
   Entrez5567 → P_Entrez5567  (myocyte)

2435. T3651
   Entrez266740 → P_Entrez266740  (myocyte)

2436. T3652
   P_Entrez8476 → Entrez8476  (myocyte)

2437. T3653
   Entrez8805 → P_Entrez8805  (myocyte)

2438. T3654
   Entrez7976 → P_Entrez7976  (myocyte)

2439. T3655
   Entrez2308 → P_Entrez2308  (myocyte)

2440. T3658
   Entrez467 → P_Entrez467  (myocyte)

2441. T3659
   Entrez6945 → P_Entrez6945  (myocyte)

2442. T3661
   Entrez2308 → P_Entrez2308  (myocyte)

2443. T3665
   Entrez4194 → P_Entrez4194  (myocyte)

2444. T3668
   Entrez347468 → P_Entrez347468  (myocyte)

2445. T3672
   Entrez6430 → P_Entrez6430  (myocyte)

2446. T3673
   Entrez2775 → P_Entrez2775  (myocyte)

2447. T3674
   Entrez10681 → P_Entrez10681  (myocyte)

2448. T3676
   Entrez26155 → P_Entrez26155  (myocyte)

2449. T3677
   Entrez6256 → P_Entrez6256  (myocyte)

2450. T3678
   Entrez2309 → P_Entrez2309  (myocyte)

2451. T3679
   Entrez22800 → P_Entrez22800  (myocyte)

2452. T3681
   P_Entrez8969 → Entrez8969  (myocyte)

2453. T3682
   Entrez127933 → P_Entrez127933  (myocyte)

2454. T3686
   Entrez55616 → P_Entrez55616  (myocyte)

2455. T3687
   Entrez8322 → P_Entrez8322  (myocyte)

2456. T3689
   Entrez5187 → P_Entrez5187  (myocyte)

2457. T3691
   P_Entrez5576 → Entrez5576  (myocyte)

2458. T3692
   Entrez54700 → P_Entrez54700  (myocyte)

2459. T3695
   Entrez11331 → P_Entrez11331  (myocyte)

2460. T3697
   Entrez11244 → P_Entrez11244  (myocyte)

2461. T3699
   Entrez55796 → P_Entrez55796  (myocyte)

2462. T3700
   Entrez84838 → P_Entrez84838  (myocyte)

2463. T3701
   Entrez55269 → P_Entrez55269  (myocyte)

2464. T3702
   Entrez2793 → P_Entrez2793  (myocyte)

2465. T3703
   Entrez2354 → P_Entrez2354  (myocyte)

2466. T3704
   Entrez51728 → P_Entrez51728  (myocyte)

2467. T3708
   P_Entrez9611 → Entrez9611  (myocyte)

2468. T3710
   Entrez6330 → P_Entrez6330  (myocyte)

2469. T3711
   Entrez8099 → P_Entrez8099  (myocyte)

2470. T3712
   Entrez6196 → P_Entrez6196  (myocyte)

2471. T3714
   Entrez2017 → P_Entrez2017  (myocyte)

2472. T3715
   Entrez51422 → P_Entrez51422  (myocyte)

2473. T3716
   Entrez26333 → P_Entrez26333  (myocyte)

2474. T3717
   Entrez56957 → P_Entrez56957  (myocyte)

2475. T3719
   Entrez2353 → P_Entrez2353  (myocyte)

2476. T3720
   Entrez140809 → P_Entrez140809  (myocyte)

2477. T3721
   Entrez91807 → P_Entrez91807  (myocyte)

2478. T3722
   Entrez11211 → P_Entrez11211  (myocyte)

2479. T3723
   Entrez4194 → P_Entrez4194  (myocyte)

2480. T3724
   Entrez7117 → P_Entrez7117  (myocyte)

2481. T3726
   Entrez83541 → P_Entrez83541  (myocyte)

2482. T3727
   Entrez23439 → P_Entrez23439  (myocyte)

2483. T3728
   Entrez846 → P_Entrez846  (myocyte)

2484. T3729
   Entrez6196 → P_Entrez6196  (myocyte)

2485. T3730
   Entrez150681 → P_Entrez150681  (myocyte)

2486. T3731
   Entrez613 → P_Entrez613  (myocyte)

2487. T3732
   Entrez26211 → P_Entrez26211  (myocyte)

2488. T3734
   Entrez23676 → P_Entrez23676  (myocyte)

2489. T3735
   P_Entrez51806 → Entrez51806  (myocyte)

2490. T3736
   Entrez4188 → P_Entrez4188  (myocyte)

2491. T3737
   Entrez441670 → P_Entrez441670  (myocyte)

2492. T3738
   Entrez1237 → P_Entrez1237  (myocyte)

2493. T3739
   Entrez9406 → P_Entrez9406  (myocyte)

2494. T3740
   Entrez7791 → P_Entrez7791  (myocyte)

2495. T3742
   Entrez282763 → P_Entrez282763  (myocyte)

2496. T3744
   Entrez2268 → P_Entrez2268  (myocyte)

2497. T3745
   Entrez5336 → P_Entrez5336  (myocyte)

2498. T3747
   Entrez252884 → P_Entrez252884  (myocyte)

2499. T3748
   Entrez1407 → P_Entrez1407  (myocyte)

2500. T3749
   Entrez4111 → P_Entrez4111  (myocyte)

2501. T3750
   Entrez745 → P_Entrez745  (myocyte)

2502. T3751
   Entrez140809 → P_Entrez140809  (myocyte)

2503. T3754
   Entrez1230 → P_Entrez1230  (myocyte)

2504. T3756
   Entrez2776 → P_Entrez2776  (myocyte)

2505. T3757
   Entrez11331 → P_Entrez11331  (myocyte)

2506. T3758
   Entrez7409 → P_Entrez7409  (myocyte)

2507. T3759
   Entrez255725 → P_Entrez255725  (myocyte)

2508. T3760
   Entrez5563 → P_Entrez5563  (myocyte)

2509. T3761
   Entrez94104 → P_Entrez94104  (myocyte)

2510. T3762
   Entrez340719 → P_Entrez340719  (myocyte)

2511. T3763
   Entrez92002 → P_Entrez92002  (myocyte)

2512. T3765
   Entrez31 → P_Entrez31  (myocyte)

2513. T3766
   P_Entrez8357 → Entrez8357  (myocyte)

2514. T3767
   Entrez6324 → P_Entrez6324  (myocyte)

2515. T3768
   Entrez79317 → P_Entrez79317  (myocyte)

2516. T3769
   Entrez130075 → P_Entrez130075  (myocyte)

2517. T3770
   Entrez8550 → P_Entrez8550  (myocyte)

2518. T3772
   Entrez4303 → P_Entrez4303  (myocyte)

2519. T3773
   Entrez81788 → P_Entrez81788  (myocyte)

2520. T3774
   Entrez5837 → P_Entrez5837  (myocyte)

2521. T3775
   Entrez4089 → P_Entrez4089  (myocyte)

2522. T3777
   Entrez6546 → P_Entrez6546  (myocyte)

2523. T3779
   Entrez8048 → P_Entrez8048  (myocyte)

2524. T3781
   Entrez2775 → P_Entrez2775  (myocyte)

2525. T3783
   Entrez55796 → P_Entrez55796  (myocyte)

2526. T3784
   Entrez7791 → P_Entrez7791  (myocyte)

2527. T3786
   Entrez26529 → P_Entrez26529  (myocyte)

2528. T3787
   Entrez390433 → P_Entrez390433  (myocyte)

2529. T3788
   Entrez7332 → P_Entrez7332  (myocyte)

2530. T3792
   Entrez6945 → P_Entrez6945  (myocyte)

2531. T3793
   Entrez10152 → P_Entrez10152  (myocyte)

2532. T3795
   Entrez9667 → P_Entrez9667  (myocyte)

2533. T3796
   Entrez338675 → P_Entrez338675  (myocyte)

2534. T3797
   Entrez57472 → P_Entrez57472  (myocyte)

2535. T3799
   Entrez5469 → P_Entrez5469  (myocyte)

2536. T3802
   P_Entrez2263 → Entrez2263  (myocyte)

2537. T3804
   Entrez94104 → P_Entrez94104  (myocyte)

2538. T3805
   Entrez392392 → P_Entrez392392  (myocyte)

2539. T3809
   P_Entrez1454 → Entrez1454  (myocyte)

2540. T3810
   Entrez64410 → P_Entrez64410  (myocyte)

2541. T3811
   Entrez2697 → P_Entrez2697  (myocyte)

2542. T3813
   Entrez5094 → P_Entrez5094  (myocyte)

2543. T3814
   Entrez59345 → P_Entrez59345  (myocyte)

2544. T3820
   Entrez284532 → P_Entrez284532  (myocyte)

2545. T3821
   Entrez8725 → P_Entrez8725  (myocyte)

2546. T3823
   Entrez86614 → P_Entrez86614  (myocyte)

2547. T3824
   Entrez154 → P_Entrez154  (myocyte)

2548. T3826
   Entrez84254 → P_Entrez84254  (myocyte)

2549. T3827
   Entrez54471 → P_Entrez54471  (myocyte)

2550. T3828
   Entrez491 → P_Entrez491  (myocyte)

2551. T3830
   Entrez9700 → P_Entrez9700  (myocyte)

2552. T3831
   Entrez2787 → P_Entrez2787  (myocyte)

2553. T3832
   Entrez745 → P_Entrez745  (myocyte)

2554. T3833
   Entrez1407 → P_Entrez1407  (myocyte)

2555. T3835
   Entrez7534 → P_Entrez7534  (myocyte)

2556. T3837
   Entrez6332 → P_Entrez6332  (myocyte)

2557. T3838
   Entrez1080 → P_Entrez1080  (myocyte)

2558. T3840
   Entrez7332 → P_Entrez7332  (myocyte)

2559. T3842
   P_Entrez3688 → Entrez3688  (myocyte)

2560. T3843
   Entrez7855 → P_Entrez7855  (myocyte)

2561. T3844
   Entrez7068 → P_Entrez7068  (myocyte)

2562. T3845
   Entrez1460 → P_Entrez1460  (myocyte)

2563. T3848
   Entrez8322 → P_Entrez8322  (myocyte)

2564. T3849
   Entrez1487 → P_Entrez1487  (myocyte)

2565. T3850
   Entrez2791 → P_Entrez2791  (myocyte)

2566. T3853
   Entrez2308 → P_Entrez2308  (myocyte)

2567. T3854
   Entrez9322 → P_Entrez9322  (myocyte)

2568. T3857
   Entrez4089 → P_Entrez4089  (myocyte)

2569. T3860
   Entrez7442 → P_Entrez7442  (myocyte)

2570. T3861
   Entrez3184 → P_Entrez3184  (myocyte)

2571. T3862
   P_Entrez8356 → Entrez8356  (myocyte)

2572. T3864
   Entrez10848 → P_Entrez10848  (myocyte)

2573. T3865
   Entrez7798 → P_Entrez7798  (myocyte)

2574. T3866
   Entrez5834 → P_Entrez5834  (myocyte)

2575. T3867
   Entrez140809 → P_Entrez140809  (myocyte)

2576. T3868
   Entrez6881 → P_Entrez6881  (myocyte)

2577. T3870
   Entrez5923 → P_Entrez5923  (myocyte)

2578. T3873
   Entrez2776 → P_Entrez2776  (myocyte)

2579. T3874
   Entrez79339 → P_Entrez79339  (myocyte)

2580. T3875
   Entrez1808 → P_Entrez1808  (myocyte)

2581. T3876
   Entrez84107 → P_Entrez84107  (myocyte)

2582. T3877
   Entrez5515 → P_Entrez5515  (myocyte)

2583. T3879
   Entrez3845 → P_Entrez3845  (myocyte)

2584. T3880
   Entrez56924 → P_Entrez56924  (myocyte)

2585. T3881
   Entrez842 → P_Entrez842  (myocyte)

2586. T3887
   Entrez10848 → P_Entrez10848  (myocyte)

2587. T3889
   Entrez6667 → P_Entrez6667  (myocyte)

2588. T3890
   Entrez28984 → P_Entrez28984  (myocyte)

2589. T3891
   Entrez1975 → P_Entrez1975  (myocyte)

2590. T3892
   Entrez5204 → P_Entrez5204  (myocyte)

2591. T3893
   Entrez8048 → P_Entrez8048  (myocyte)

2592. T3894
   Entrez602 → P_Entrez602  (myocyte)

2593. T3895
   P_Entrez283455 → Entrez283455  (myocyte)

2594. T3896
   Entrez55616 → P_Entrez55616  (myocyte)

2595. T3897
   Entrez8614 → P_Entrez8614  (myocyte)

2596. T3899
   Entrez1455 → P_Entrez1455  (myocyte)

2597. T3900
   Entrez7117 → P_Entrez7117  (myocyte)

2598. T3901
   P_Entrez805 → Entrez805  (myocyte)

2599. T3902
   P_Entrez8352 → Entrez8352  (myocyte)

2600. T3903
   Entrez8048 → P_Entrez8048  (myocyte)

2601. T3905
   Entrez54331 → P_Entrez54331  (myocyte)

2602. T3907
   Entrez8323 → P_Entrez8323  (myocyte)

2603. T3908
   Entrez140809 → P_Entrez140809  (myocyte)

2604. T3910
   Entrez2792 → P_Entrez2792  (myocyte)

2605. T3911
   Entrez2309 → P_Entrez2309  (myocyte)

2606. T3912
   Entrez7791 → P_Entrez7791  (myocyte)

2607. T3913
   Entrez3316 → P_Entrez3316  (myocyte)

2608. T3914
   Entrez153527 → P_Entrez153527  (myocyte)

2609. T3915
   Entrez2889 → P_Entrez2889  (myocyte)

2610. T3916
   Entrez51008 → P_Entrez51008  (myocyte)

2611. T3919
   Entrez60313 → P_Entrez60313  (myocyte)

2612. T3920
   Entrez8326 → P_Entrez8326  (myocyte)

2613. T3923
   Entrez8048 → P_Entrez8048  (myocyte)

2614. T3924
   Entrez1820 → P_Entrez1820  (myocyte)

2615. T3925
   Entrez7507 → P_Entrez7507  (myocyte)

2616. T3926
   Entrez128360 → P_Entrez128360  (myocyte)

2617. T3927
   Entrez11183 → P_Entrez11183  (myocyte)

2618. T3929
   P_Entrez6789 → Entrez6789  (myocyte)

2619. T3930
   Entrez10524 → P_Entrez10524  (myocyte)

2620. T3932
   Entrez9667 → P_Entrez9667  (myocyte)

2621. T3933
   Entrez6196 → P_Entrez6196  (myocyte)

2622. T3935
   Entrez51010 → P_Entrez51010  (myocyte)

2623. T3937
   Entrez6925 → P_Entrez6925  (myocyte)

2624. T3940
   P_Entrez8851 → Entrez8851  (myocyte)

2625. T3943
   P_Entrez5257 → Entrez5257  (myocyte)

2626. T3944
   Entrez57057 → P_Entrez57057  (myocyte)

2627. T3945
   Entrez100132074 → P_Entrez100132074  (myocyte)

2628. T3947
   Entrez2077 → P_Entrez2077  (myocyte)

2629. T3949
   P_Entrez8354 → Entrez8354  (myocyte)

2630. T3950
   Entrez2308 → P_Entrez2308  (myocyte)

2631. T3952
   Entrez7458 → P_Entrez7458  (myocyte)

2632. T3953
   Entrez57099 → P_Entrez57099  (myocyte)

2633. T3959
   Entrez2268 → P_Entrez2268  (myocyte)

2634. T3962
   Entrez27254 → P_Entrez27254  (myocyte)

2635. T3966
   Entrez11211 → P_Entrez11211  (myocyte)

2636. T3967
   Entrez8322 → P_Entrez8322  (myocyte)

2637. T3969
   Entrez7117 → P_Entrez7117  (myocyte)

2638. T3970
   Entrez3032 → P_Entrez3032  (myocyte)

2639. T3971
   Entrez5139 → P_Entrez5139  (myocyte)

2640. T3972
   Entrez79684 → P_Entrez79684  (myocyte)

2641. T3973
   Entrez5511 → P_Entrez5511  (myocyte)

2642. T3974
   Entrez8048 → P_Entrez8048  (myocyte)

2643. T3976
   P_Entrez5255 → Entrez5255  (myocyte)

2644. T3977
   P_Entrez1409 → Entrez1409  (myocyte)

2645. T3981
   Entrez2308 → P_Entrez2308  (myocyte)

2646. T3982
   Entrez5092 → P_Entrez5092  (myocyte)

2647. T3983
   Entrez390067 → P_Entrez390067  (myocyte)

2648. T3984
   P_Entrez3783 → Entrez3783  (myocyte)

2649. T3985
   Entrez4792 → P_Entrez4792  (myocyte)

2650. T3986
   Entrez8325 → P_Entrez8325  (myocyte)

2651. T3990
   Entrez403257 → P_Entrez403257  (myocyte)

2652. T3991
   Entrez140809 → P_Entrez140809  (myocyte)

2653. T3993
   Entrez6721 → P_Entrez6721  (myocyte)

2654. T3999
   Entrez3665 → P_Entrez3665  (myocyte)

2655. T4000
   Entrez4194 → P_Entrez4194  (myocyte)

2656. T4004
   Entrez100132074 → P_Entrez100132074  (myocyte)

2657. T4005
   Entrez3059 → P_Entrez3059  (myocyte)

2658. T4006
   Entrez10657 → P_Entrez10657  (myocyte)

2659. T4007
   Entrez1399 → P_Entrez1399  (myocyte)

2660. T4008
   P_Entrez1409 → Entrez1409  (myocyte)

2661. T4009
   Entrez2785 → P_Entrez2785  (myocyte)